155615.5 (emmamglass/PATHGENN): Butanoate metabolism
Organism: Fusobacterium nucleatum
5 reactions and 6 genes.
The model file names no subsystems; reactions are grouped by the subsystem or pathway that their identifiers have in BiGG, VMH, KEGG or MetaCyc, so a group may be only a fragment of its pathway.
Gene identifiers with a prefix, such as salq:SYNTR_1647, appear to be sequence matches in KEGG and can belong to other species.

reaction | equation | compartment | EC | gene rule | PMID
rxn02527 | Butanal + NADH + H+ <=> n-Butanol + NAD | cytosol | 1.1.1.- | salq:SYNTR_1647 | -
ENZRXN-201-RXN | NADPH + H+ + Butanal <=> NADP + n-Butanol | cytosol | 1.1.1.- | salq:SYNTR_1647 | -
Butanoyl-CoA:acetate CoA-transferase | Acetate + Butyryl-CoA <=> Butyrate + Acetyl-CoA | cytosol | 2.8.3.8 | fnc:HMPREF0946_01604 or fnc:HMPREF0946_01605 | -
RXN-8889 | 4-Hydroxybutanoate + Acetyl-CoA <=> 4-Hydroxybutyryl-CoA + Acetate | cytosol | 2.8.3.- | fnc:HMPREF0946_00650 | -
(E)-Glutaconate CoA-transferase | (S)-2-Hydroxyglutarate + Acetyl-CoA <=> 2-Hydroxyglutaryl-CoA + Acetate | cytosol | 2.8.3.12 | fnc:HMPREF0946_01481 or fnc:HMPREF0946_01482 | -